AGORA2 Streptococcus agalactiae STIR CD 24: CoA synthesis
Organism: Streptococcus agalactiae STIR CD 24
10 reactions and 11 genes.

reaction | equation | compartment | EC | gene rule | PMID
2DHPL: 2 dehydropantoate formaldehyde lyase 3 methyl 2 oxobutanoate forming | 2-Dehydropantoate ⇌ 3-methyl-2-oxobutanoate + formaldehyde | cytosol | - | SAG0128_RS111735 | -
ACPS1: acyl-carrier protein synthase | apoprotein + Coenzyme A → acyl carrier protein + proton + adenosine 3,5-bismonophosphate(4-) | cytosol | 2.7.8.7 | SAG0128_RS117805 or (WP_000448264.1 or SAG0128_RS117730) | -
DPR: 2-dehydropantoate 2-reductase | 2-Dehydropantoate + proton + Nicotinamide adenine dinucleotide phosphate - reduced → Nicotinamide adenine dinucleotide phosphate + (R)-Pantoate | cytosol | 1.1.1.169 | 1154852.3.1410.peg | -
PNTK: Pantothenate Kinase | ATP + (R)-Pantothenate → D-4-Phosphopantothenate + ADP + proton | cytosol | 2.7.1.33 | 1154852.3.1635_7.peg | -
PPNCL3: Phosphopantothenate-Cysteine Ligase | D-4-Phosphopantothenate + ATP + L-cysteine → N-((R)-4-Phosphopantothenoyl)-L-cysteine + AMP + proton + Diphosphate | cytosol | 6.3.2.-, 6.3.2.5 | SAG0128_RS119710 | -
PPCDC: Phosphopantothenoylcysteine Decarboxylase | N-((R)-4-Phosphopantothenoyl)-L-cysteine + proton → Carbon dioxide + Pantetheine 4-phosphate | cytosol | 4.1.1.36 | 1154852.3.104.peg | -
PTPAT: Phosphopantetheine Adenylyltransferase (Ec 2.7.7.3) | ATP + proton + Pantetheine 4-phosphate → Dephospho-CoA + Diphosphate | cytosol | - | 1154852.3.178_15.peg | -
DPCOAK: Dephospho Coenzyme A Kinase | ATP + Dephospho-CoA → ADP + Coenzyme A + proton | cytosol | 2.7.1.24 | 1154852.3.1197_12.peg | -
r0578: ATP:Pantothenate 4-Phosphotransferase | ATP + pantetheine ⇌ ADP + proton + Pantetheine 4-phosphate | cytosol | 2.7.1.33 | 1154852.3.1635_7.peg | -
r0671: (R)-4-Phosphopantothenate:L-Cysteine Ligase Ec:6.3.2.5 | D-4-Phosphopantothenate + CTP + L-cysteine → N-((R)-4-Phosphopantothenoyl)-L-cysteine + CMP + proton + Diphosphate | cytosol | 6.3.2.5 | 1154852.3.105.peg | -

Genes: SAG0128_RS111735, SAG0128_RS117805, WP_000448264.1, SAG0128_RS117730, 1154852.3.1197_12.peg, 1154852.3.1410.peg, 1154852.3.1635_7.peg, 1154852.3.104.peg, SAG0128_RS119710, 1154852.3.178_15.peg, 1154852.3.105.peg